NAD metabolism in Escherichia coli 2866550
Subsystem of AGORA2 Escherichia coli 2866550, a genome-scale metabolic model of Escherichia coli 2866550, version 2.01. It holds 22 reactions and 26 genes.

1. L-aspartate oxidase, EC 1.4.3.16
   L-aspartate + H2O + O2 => Hydrogen peroxide + Ammonium + Oxaloacetate  (cytosol)
   Genes: WP_024170090.1 or EC2866550_RS09200

2. L-aspartate oxidase, EC 1.4.3.16
   L-aspartate + Fumarate => H+ + Iminoaspartate + Succinate  (cytosol)

3. quinolinate synthase, EC 4.1.99.-
   Dihydroxyacetone phosphate + Iminoaspartate => 2 H2O + phosphate + quinolinate(2-)  (cytosol)
   Genes: 1116029.3.914.peg

4. Nicotinate-Nucleotide Diphosphorylase (Carboxylating), EC 2.4.2.19
   2 H+ + 5-Phospho-alpha-D-ribose 1-diphosphate + quinolinate(2-) => CO2 + Nicotinate D-ribonucleotide + Diphosphate  (cytosol)
   Genes: 1116029.3.280.peg

5. Nicotinate-Nucleotide Adenylyltransferase, EC 2.7.7.1, 2.7.7.18
   ATP + H+ + Nicotinate D-ribonucleotide => Deamino-NAD+ + Diphosphate  (cytosol)
   Genes: 1116029.3.816_4.peg

6. NAD synthase (nh3), EC 6.3.1.5, 6.3.5.1
   ATP + Deamino-NAD+ + Ammonium => AMP + H+ + NAD+ + Diphosphate  (cytosol)
   Genes: 1116029.3.2050.peg

7. NAD Synthase (Glutamine-Hydrolysing), EC 6.3.5.1
   ATP + Deamino-NAD+ + L-glutamine + H2O => AMP + L-glutamate + H+ + NAD+ + Diphosphate  (cytosol)
   Genes: WP_001388183.1

8. Deamino-NAD+ Nucleotidohydrolase, EC 3.6.1.9
   Deamino-NAD+ + H2O <=> AMP + 2 H+ + Nicotinate D-ribonucleotide  (cytosol)
   Genes: WP_001388735.1

9. Nicotinate-nucleotide dimethylbenzimidazole phosphoribosyltransferase, EC 2.4.2.21
   5,6-Dimethylbenzimidazole + Nicotinate D-ribonucleotide => N1-(5-Phospho-alpha-D-ribosyl)-5,6-dimethylbenzimidazole + H+ + Nicotinate  (cytosol)
   Genes: EC2866550_RS12880 or WP_001193773.1

10. NAPRTase, EC 2.4.2.11
   H+ + Nicotinate + 5-Phospho-alpha-D-ribose 1-diphosphate => Nicotinate D-ribonucleotide + Diphosphate  (cytosol)
   Genes: EC2866550_RS18105 or WP_001297200.1

11. Nicotinate D-Ribonucleotide Phosphohydrolase, EC 3.1.3.-, 3.1.3.5
   H2O + Nicotinate D-ribonucleotide => Nicotinate D-ribonucleoside + phosphate  (cytosol)
   Genes: EC2866550_RS20665

12. nucleotide phosphatase, EC 2.4.2.1
   H+ + Nicotinate + alpha-D-Ribose 1-phosphate <=> Nicotinate D-ribonucleoside + phosphate  (cytosol)
   Genes: EC2866550_RS00120 or WP_000224877.1

13. L-aspartate oxidase, EC 1.4.3.16
   L-aspartate + O2 => Hydrogen peroxide + H+ + Iminoaspartate  (cytosol)
   Genes: 1116029.3.3111.peg

14. NAD diphosphatase, EC 3.6.1.22, 3.6.1.9
   H2O + NAD+ => AMP + 2 H+ + NMN  (cytosol)
   Genes: WP_001388735.1

15. nicotinamide-nucleotide adenylyltransferase, EC 2.7.7.1, 2.7.7.18
   ATP + H+ + NMN => NAD+ + Diphosphate  (cytosol)
   Genes: EC2866550_RS00090 or EC2866550_RS19985

16. NMN phosphatase, EC 3.1.3.2
   ADP + H+ + NMN => ATP + N-Ribosylnicotinamide  (cytosol)
   Genes: EC2866550_RS00090 or EC2866550_RS22845

17. Purine-Nucleoside Phosphorylase, EC 2.4.2.-, 2.4.2.1
   phosphate + N-Ribosylnicotinamide <=> H+ + Nicotinamide + alpha-D-Ribose 1-phosphate  (cytosol)
   Genes: EC2866550_RS00120 or WP_000224877.1

18. nicotinamidase, EC 3.5.1.19
   H2O + Nicotinamide => Nicotinate + Ammonium  (cytosol)
   Genes: EC2866550_RS14080

19. NAD Kinase, EC 2.7.1.23
   ATP + NAD+ => ADP + H+ + NADP+  (cytosol)
   Genes: EC2866550_RS09065

20. NAD kinase (dTTP), EC 2.7.1.23
   dTTP + NAD+ => dTDP + H+ + NADP+  (cytosol)
   Genes: EC2866550_RS09065

21. NADP phosphatase, EC 3.1.3.-, 3.1.3.1, 3.1.3.2
   H2O + NADP+ => NAD+ + phosphate  (cytosol)
   Genes: WP_001388000.1

22. NAD(P) transhydrogenase (B-specific), EC 1.6.1.1
   NAD+ + NADPH <=> NADH + NADP+  (cytosol)
   Genes: EC2866550_RS02280 or EC2866550_RS14890 or (EC2866550_RS14895 or WP_000014033.1)

Genes: WP_024170090.1, EC2866550_RS09200, 1116029.3.3111.peg, WP_001388735.1, EC2866550_RS09065, WP_001388000.1, 1116029.3.2050.peg, WP_001388183.1, EC2866550_RS18105, WP_001297200.1, EC2866550_RS00090, EC2866550_RS19985, EC2866550_RS22845, EC2866550_RS14080, 1116029.3.816_4.peg, EC2866550_RS12880, WP_001193773.1, 1116029.3.280.peg, EC2866550_RS00120, WP_000224877.1, EC2866550_RS20665, 1116029.3.914.peg, EC2866550_RS02280, EC2866550_RS14890, EC2866550_RS14895, WP_000014033.1